Carbon metabolism - Klebsiella pneumoniae PMK1
KEGG pathway kpx01200
Organism: Klebsiella pneumoniae PMK1 (Prokaryotes > Bacteria > Enterobacteria > Klebsiella)
The steps and any description are KEGG's general ones. This genome's genes are matched to them by orthology.
Class: Pathway map

Carbon metabolism is the most basic aspect of life. This map presents an overall view of central carbon metabolism, where the number of carbons is shown for each compound denoted by a circle, excluding a cofactor (CoA, CoM, THF, or THMPT) that is replaced by an asterisk. The map contains carbon utilization pathways of glycolysis (map00010), pentose phosphate pathway (map00030), and citrate cycle (map00020), and six known carbon fixation pathways (map00710 and map00720) as well as some pathways of methane metabolism (map00680). The six carbon fixation pathways are: (1) reductive pentose phosphate cycle (Calvin cycle) in plants and cyanobacteria that perform oxygenic photosynthesis, (2) reductive citrate cycle in photosynthetic green sulfur bacteria and some chemolithoautotrophs, (3) 3-hydroxypropionate bi-cycle in photosynthetic green nonsulfur bacteria, two variants of 4-hydroxybutyrate pathways in Crenarchaeota called (4) hydroxypropionate-hydroxybutyrate cycle and (5) dicarboxylate-hydroxybutyrate cycle, and (6) reductive acetyl-CoA pathway in methanogenic bacteria.

Pentose phosphate pathway (Pentose phosphate cycle) (module M00004, complete in this genome):
1) beta-D-Glucose 6-phosphate => D-Glucono-1,5-lactone 6-phosphate. beta-D-Glucose 6-phosphate + NADP+ <=> D-Glucono-1,5-lactone 6-phosphate + NADPH + H+ (R02736, EC 1.1.1.363, 1.1.1.49). Catalysed by glucose-6-phosphate 1-dehydrogenase: zwf (PMK1_04729). Alternatively: beta-D-Glucose 6-phosphate + NAD+ <=> D-Glucono-1,5-lactone 6-phosphate + NADH + H+ (R10907, EC 1.1.1.363). Catalysed by glucose-6-phosphate 1-dehydrogenase: zwf.
2) D-Glucono-1,5-lactone 6-phosphate => 6-Phospho-D-gluconate. D-Glucono-1,5-lactone 6-phosphate + H2O <=> 6-Phospho-D-gluconate (R02035, EC 3.1.1.31). Catalysed by 6-phosphogluconolactonase: pgl_1 (PMK1_02109), pgl_2 (PMK1_03107).
3) 6-Phospho-D-gluconate => D-Ribulose 5-phosphate. 6-Phospho-D-gluconate + NADP+ <=> D-Ribulose 5-phosphate + CO2 + NADPH + H+ (R01528, EC 1.1.1.44). Catalysed by 6-phosphogluconate dehydrogenase: gnd (PMK1_04937). Alternatively: 6-Phospho-D-gluconate + NAD+ <=> D-Ribulose 5-phosphate + CO2 + NADH + H+ (R10221, EC 1.1.1.343). Catalysed by 6-phosphogluconate dehydrogenase: gnd.
4) D-Ribulose 5-phosphate <=> D-Xylulose 5-phosphate (R01529, EC 5.1.3.1). Catalysed by ribulose-phosphate 3-epimerase: rpe (PMK1_01262).
5) From the product of step 3: D-Ribulose 5-phosphate <=> D-Ribose 5-phosphate. D-Ribose 5-phosphate <=> D-Ribulose 5-phosphate (R01056, EC 5.3.1.6). Catalysed by ribose 5-phosphate isomerase A: rpiA (PMK1_00834); ribose 5-phosphate isomerase B: ywlF (PMK1_03464).
6) D-Ribose 5-phosphate + D-Xylulose 5-phosphate <=> Sedoheptulose 7-phosphate + D-Glyceraldehyde 3-phosphate. Sedoheptulose 7-phosphate + D-Glyceraldehyde 3-phosphate <=> D-Ribose 5-phosphate + D-Xylulose 5-phosphate (R01641, EC 2.2.1.1). Catalysed by transketolase: tktB (PMK1_00296), tktA_1 (PMK1_00842), fas2 (PMK1_02930), dxs_2 (PMK1_02931), tkt (PMK1_03160), dxs_3 (PMK1_03161), tktA_2 (PMK1_03466).
7) Sedoheptulose 7-phosphate + D-Glyceraldehyde 3-phosphate <=> D-Erythrose 4-phosphate + D-Fructose 6-phosphate (R08575, EC 2.2.1.2). Catalysed by transaldolase: talA_1 (PMK1_00295), talB (PMK1_02327), talA_2 (PMK1_03465).
8) D-Erythrose 4-phosphate + D-Xylulose 5-phosphate <=> D-Fructose 6-phosphate + D-Glyceraldehyde 3-phosphate. D-Fructose 6-phosphate + D-Glyceraldehyde 3-phosphate <=> D-Erythrose 4-phosphate + D-Xylulose 5-phosphate (R01067, EC 2.2.1.1). Catalysed by transketolase: tktB, tktA_1, fas2, dxs_2, tkt, dxs_3, tktA_2.
9) D-Fructose 6-phosphate <=> alpha-D-Glucose 6-phosphate. alpha-D-Glucose 6-phosphate <=> D-Fructose 6-phosphate (R13199, EC 5.3.1.9). Catalysed by glucose-6-phosphate isomerase: pgi (PMK1_01887).
10) alpha-D-Glucose 6-phosphate <=> beta-D-Glucose 6-phosphate (R02739, EC 5.3.1.9). Catalysed by glucose-6-phosphate isomerase: pgi.

Glycolysis (Embden-Meyerhof pathway), glucose => pyruvate (module M00001, complete in this genome):
1) alpha-D-Glucose => alpha-D-Glucose 6-phosphate. ATP + alpha-D-Glucose <=> ADP + alpha-D-Glucose 6-phosphate (R01786, EC 2.7.1.2). Catalysed by glucokinase: glk (PMK1_00235).
2) alpha-D-Glucose 6-phosphate <=> D-Fructose 6-phosphate. Reaction R13199 (pgi), as in step 9 of module M00004.
3) D-Fructose 6-phosphate => D-Fructose 1,6-bisphosphate. ATP + D-Fructose 6-phosphate <=> ADP + D-Fructose 1,6-bisphosphate (R00756, EC 2.7.1.11). Catalysed by 6-phosphofructokinase 1: pfkA (PMK1_01713); 6-phosphofructokinase 2: pfkB (PMK1_04550).
4) D-Fructose 1,6-bisphosphate <=> Glycerone phosphate + D-Glyceraldehyde 3-phosphate (R01068, EC 4.1.2.13). Catalysed by fructose-bisphosphate aldolase, class II: fbaA (PMK1_00839), fba (PMK1_02678); fructose-bisphosphate aldolase, class I: fbaB (PMK1_00036).
5) Glycerone phosphate <=> D-Glyceraldehyde 3-phosphate. D-Glyceraldehyde 3-phosphate <=> Glycerone phosphate (R01015, EC 5.3.1.1). Catalysed by triosephosphate isomerase (TIM): tpiA (PMK1_01509).
6) D-Glyceraldehyde 3-phosphate <=> 3-Phospho-D-glyceroyl phosphate. D-Glyceraldehyde 3-phosphate + Orthophosphate + NAD+ <=> 3-Phospho-D-glyceroyl phosphate + NADH + H+ (R01061, EC 1.2.1.12). Catalysed by glyceraldehyde 3-phosphate dehydrogenase (phosphorylating): gapA (PMK1_03575), gap (PMK1_03820).
7) 3-Phospho-D-glyceroyl phosphate <=> 3-Phospho-D-glycerate. ATP + 3-Phospho-D-glycerate <=> ADP + 3-Phospho-D-glyceroyl phosphate (R01512, EC 2.7.2.3). Catalysed by phosphoglycerate kinase: pgk (PMK1_00840).
8) 3-Phospho-D-glycerate <=> 2-Phospho-D-glycerate. 2-Phospho-D-glycerate <=> 3-Phospho-D-glycerate (R01518, EC 5.4.2.11, 5.4.2.12). Catalysed by 2,3-bisphosphoglycerate-dependent phosphoglycerate mutase: gpmA (PMK1_03095); 2,3-bisphosphoglycerate-independent phosphoglycerate mutase: gpmI (PMK1_01460); 2,3-bisphosphoglycerate-dependent phosphoglycerate mutase: pspB_1 (PMK1_02313).
9) 2-Phospho-D-glycerate <=> Phosphoenolpyruvate. 2-Phospho-D-glycerate <=> Phosphoenolpyruvate + H2O (R00658, EC 4.2.1.11). Catalysed by enolase 1/2/3: eno (PMK1_00604).
10) Phosphoenolpyruvate => Pyruvate. ATP + Pyruvate <=> ADP + Phosphoenolpyruvate (R00200, EC 2.7.1.40). Catalysed by pyruvate kinase: pykF (PMK1_04497), pykA (PMK1_04731).

Citrate cycle (TCA cycle, Krebs cycle) (module M00009, complete in this genome):
1) Acetyl-CoA + Oxaloacetate <=> Citrate. Citrate + CoA <=> Acetyl-CoA + H2O + Oxaloacetate (R00351, EC 2.3.3.1). Catalysed by citrate synthase: gltA_1 (PMK1_02820), gltA_2 (PMK1_03063).
2) Citrate => Isocitrate. Citrate <=> cis-Aconitate + H2O (R01325, EC 4.2.1.3). Catalysed by aconitate hydratase 2 / 2-methylisocitrate dehydratase: acnB (PMK1_02432); aconitate hydratase A / 2-methylisocitrate dehydratase: acnA (PMK1_03658). Then: Isocitrate <=> cis-Aconitate + H2O (R01900, EC 4.2.1.3). Catalysed by aconitate hydratase 2 / 2-methylisocitrate dehydratase: acnB; aconitate hydratase A / 2-methylisocitrate dehydratase: acnA. Alternatively: Citrate <=> Isocitrate (R01324, EC 4.2.1.3). Catalysed by aconitate hydratase 2 / 2-methylisocitrate dehydratase: acnB; aconitate hydratase A / 2-methylisocitrate dehydratase: acnA.
3) Isocitrate => 2-Oxoglutarate. Isocitrate + NADP+ <=> Oxalosuccinate + NADPH + H+ (R01899, EC 1.1.1.42). Catalysed by isocitrate dehydrogenase: icd (PMK1_03484). Then: Oxalosuccinate <=> 2-Oxoglutarate + CO2 (R00268, EC 1.1.1.42). Catalysed by isocitrate dehydrogenase: icd. Alternatively: Isocitrate + NADP+ <=> 2-Oxoglutarate + CO2 + NADPH + H+ (R00267, EC 1.1.1.42). Catalysed by isocitrate dehydrogenase: icd.
4) 2-Oxoglutarate + Enzyme N6-(lipoyl)lysine => [Dihydrolipoyllysine-residue succinyltransferase] S-succinyldihydrolipoyllysine. 2-Oxoglutarate + Thiamin diphosphate <=> 3-Carboxy-1-hydroxypropyl-ThPP + CO2 (R00621, EC 1.2.4.2). Catalysed by 2-oxoglutarate dehydrogenase E1 component: sucA (PMK1_03068). Then: 3-Carboxy-1-hydroxypropyl-ThPP + Enzyme N6-(lipoyl)lysine <=> [Dihydrolipoyllysine-residue succinyltransferase] S-succinyldihydrolipoyllysine + Thiamin diphosphate (R03316, EC 1.2.4.2). Catalysed by 2-oxoglutarate dehydrogenase E1 component: sucA. Alternatively: 2-Oxoglutarate + Enzyme N6-(lipoyl)lysine <=> [Dihydrolipoyllysine-residue succinyltransferase] S-succinyldihydrolipoyllysine + CO2 (R01700, EC 1.2.4.2). Catalysed by 2-oxoglutarate dehydrogenase E1 component: sucA.
5) [Dihydrolipoyllysine-residue succinyltransferase] S-succinyldihydrolipoyllysine => Succinyl-CoA + Enzyme N6-(dihydrolipoyl)lysine. Succinyl-CoA + Enzyme N6-(dihydrolipoyl)lysine <=> CoA + [Dihydrolipoyllysine-residue succinyltransferase] S-succinyldihydrolipoyllysine (R02570, EC 2.3.1.61). Catalysed by 2-oxoglutarate dehydrogenase E2 component (dihydrolipoamide succinyltransferase): sucB (PMK1_03069).
6) Enzyme N6-(dihydrolipoyl)lysine => Enzyme N6-(lipoyl)lysine. Enzyme N6-(dihydrolipoyl)lysine + NAD+ <=> Enzyme N6-(lipoyl)lysine + NADH + H+ (R07618, EC 1.8.1.4). Catalysed by dihydrolipoyl dehydrogenase: lpdA (PMK1_02428), lpd (PMK1_02574).
7) Succinyl-CoA <=> Succinate. ATP + Succinate + CoA <=> ADP + Orthophosphate + Succinyl-CoA (R00405, EC 6.2.1.5). Catalysed by succinyl-CoA synthetase alpha subunit: sucD (PMK1_03071); succinyl-CoA synthetase beta subunit: sucC (PMK1_03070).
8) Succinate <=> Fumarate. Quinone + Succinate <=> Hydroquinone + Fumarate (R02164, EC 1.3.5.1). Catalysed by succinate dehydrogenase flavoprotein subunit: sdhA (PMK1_03066); succinate dehydrogenase iron-sulfur subunit: sdhB (PMK1_03067); succinate dehydrogenase cytochrome b subunit: sdhC (PMK1_03064); succinate dehydrogenase membrane anchor subunit: sdhD (PMK1_03065); succinate dehydrogenase flavoprotein subunit: frdA (PMK1_02023); succinate dehydrogenase iron-sulfur subunit: frdB (PMK1_02022); succinate dehydrogenase subunit C: frdC (PMK1_02021); succinate dehydrogenase subunit D: frdD (PMK1_02020).
9) Fumarate <=> (S)-Malate. (S)-Malate <=> Fumarate + H2O (R01082, EC 4.2.1.2). Catalysed by fumarate hydratase, class I: fumA (PMK1_03834), fumB (PMK1_03865); fumarate hydratase, class II: fumC (PMK1_03835).
10) (S)-Malate => Oxaloacetate. (S)-Malate + NAD+ <=> Oxaloacetate + NADH + H+ (R00342, EC 1.1.1.37). Catalysed by malate dehydrogenase: mdh_1 (PMK1_01152). Alternatively: (S)-Malate + Quinone <=> Oxaloacetate + Hydroquinone (R00361, EC 1.1.5.4). Catalysed by malate dehydrogenase (quinone): mqo_1 (PMK1_00127), mqo_2 (PMK1_03873).

Glyoxylate cycle (module M00012, complete in this genome):
1) Acetyl-CoA + Oxaloacetate <=> Citrate. Reaction R00351 (gltA_1, gltA_2), as in step 1 of module M00009.
2) Citrate => cis-Aconitate. Reaction R01325 (acnB, acnA), as in step 2 of module M00009.
3) cis-Aconitate => Isocitrate. Reaction R01900 (acnB, acnA), as in step 2 of module M00009.
4) Isocitrate => Glyoxylate. Isocitrate <=> Succinate + Glyoxylate (R00479, EC 4.1.3.1). Catalysed by isocitrate/methylisocitrate lyase: aceA (PMK1_01877).
5) Acetyl-CoA + Glyoxylate <=> (S)-Malate. (S)-Malate + CoA <=> Acetyl-CoA + H2O + Glyoxylate (R00472, EC 2.3.3.9). Catalysed by malate synthase: aceB (PMK1_01876).
6) (S)-Malate <=> Oxaloacetate. Reaction R00342 (mdh_1), as in step 10 of module M00009.

Entner-Doudoroff pathway, glucose-6P => glyceraldehyde-3P + pyruvate (module M00008, complete in this genome):
1) beta-D-Glucose 6-phosphate => D-Glucono-1,5-lactone 6-phosphate. Reaction R02736 (zwf), as in step 1 of module M00004.
2) D-Glucono-1,5-lactone 6-phosphate => 6-Phospho-D-gluconate. Reaction R02035 (pgl_1, pgl_2), as in step 2 of module M00004.
3) 6-Phospho-D-gluconate => 2-Dehydro-3-deoxy-6-phospho-D-gluconate. 6-Phospho-D-gluconate <=> 2-Dehydro-3-deoxy-6-phospho-D-gluconate + H2O (R02036, EC 4.2.1.12). Catalysed by phosphogluconate dehydratase: edd (PMK1_04728).
4) 2-Dehydro-3-deoxy-6-phospho-D-gluconate <=> D-Glyceraldehyde 3-phosphate + Pyruvate (R05605, EC 4.1.2.14). Catalysed by 2-dehydro-3-deoxyphosphogluconate aldolase / (4S)-4-hydroxy-2-oxoglutarate aldolase: eda (PMK1_04727).

Glycine cleavage system (module M00621, complete in this genome):
1) Glycine + Lipoylprotein <=> [Protein]-S8-aminomethyldihydrolipoyllysine + CO2 (R03425, EC 1.4.4.2). Catalysed by glycine cleavage system P protein (glycine dehydrogenase): gcvP (PMK1_00824).
2) [Protein]-S8-aminomethyldihydrolipoyllysine + Tetrahydrofolate <=> Dihydrolipoylprotein + 5,10-Methylenetetrahydrofolate + Ammonia (R04125, EC 2.1.2.10). Catalysed by glycine cleavage system T protein (aminomethyltransferase): gcvT (PMK1_00826).
3) Dihydrolipoylprotein => Lipoylprotein. Dihydrolipoylprotein + NAD+ <=> Lipoylprotein + NADH + H+ (R03815, EC 1.8.1.4). Catalysed by dihydrolipoyl dehydrogenase: lpdA, lpd.
4) From the substrate of step 2: Glycine + Tetrahydrofolate => Ammonia + 5,10-Methylenetetrahydrofolate. Glycine + Tetrahydrofolate + NAD+ <=> 5,10-Methylenetetrahydrofolate + Ammonia + CO2 + NADH + H+ (R01221, EC 1.4.1.27). Catalysed by glycine cleavage system P protein (glycine dehydrogenase): gcvP; dihydrolipoyl dehydrogenase: lpdA, lpd; glycine cleavage system T protein (aminomethyltransferase): gcvT; glycine cleavage system H protein: gcvH (PMK1_00825).

Serine biosynthesis, glycerate-3P => serine (module M00020, complete in this genome):
1) 3-Phospho-D-glycerate => 3-Phosphonooxypyruvate. 3-Phospho-D-glycerate + NAD+ <=> 3-Phosphonooxypyruvate + NADH + H+ (R01513, EC 1.1.1.95). Catalysed by D-3-phosphoglycerate dehydrogenase / 2-oxoglutarate reductase: serA_1 (PMK1_00833), yoaD_1 (PMK1_02568), yoaD_2 (PMK1_02969), serA_2 (PMK1_03955).
2) 3-Phosphonooxypyruvate => O-Phospho-L-serine. O-Phospho-L-serine + 2-Oxoglutarate <=> 3-Phosphonooxypyruvate + L-Glutamate (R04173, EC 2.6.1.52). Catalysed by phosphoserine aminotransferase: serC (PMK1_03271).
3) O-Phospho-L-serine => L-Serine. O-Phospho-L-serine + H2O <=> L-Serine + Orthophosphate (R00582, EC 3.1.3.3). Catalysed by phosphoserine phosphatase: serB (PMK1_02306).

Pyruvate oxidation, pyruvate => acetyl-CoA (module M00307, complete in this genome):
1) Pyruvate + Thiamin diphosphate => 2-(alpha-Hydroxyethyl)thiamine diphosphate. Pyruvate + Thiamin diphosphate <=> 2-(alpha-Hydroxyethyl)thiamine diphosphate + CO2 (R00014, EC 1.2.4.1). Catalysed by pyruvate dehydrogenase E1 component: aceE (PMK1_02426).
2) 2-(alpha-Hydroxyethyl)thiamine diphosphate + Enzyme N6-(lipoyl)lysine <=> [Dihydrolipoyllysine-residue acetyltransferase] S-acetyldihydrolipoyllysine + Thiamin diphosphate (R03270, EC 1.2.4.1). Catalysed by pyruvate dehydrogenase E1 component: aceE.
3) [Dihydrolipoyllysine-residue acetyltransferase] S-acetyldihydrolipoyllysine => Acetyl-CoA + Enzyme N6-(dihydrolipoyl)lysine. Acetyl-CoA + Enzyme N6-(dihydrolipoyl)lysine <=> CoA + [Dihydrolipoyllysine-residue acetyltransferase] S-acetyldihydrolipoyllysine (R02569, EC 2.3.1.12). Catalysed by pyruvate dehydrogenase E2 component (dihydrolipoyllysine-residue acetyltransferase): aceF (PMK1_02427), pdhC (PMK1_02575).
Alternative to steps 1-3: Pyruvate => Acetyl-CoA. Pyruvate + CoA + NAD+ <=> Acetyl-CoA + CO2 + NADH + H+ (R00209, EC 1.2.1.104). Catalysed by pyruvate dehydrogenase E1 component: aceE; dihydrolipoyl dehydrogenase: lpdA, lpd; pyruvate dehydrogenase E2 component (dihydrolipoyllysine-residue acetyltransferase): aceF, pdhC. Alternatively: 2 Reduced ferredoxin + Acetyl-CoA + CO2 + 2 H+ <=> 2 Oxidized ferredoxin + Pyruvate + CoA (R01196, EC 1.2.7.1). Catalysed by pyruvate-ferredoxin/flavodoxin oxidoreductase: nifJ (PMK1_03773). Alternatively: Pyruvate + CoA + Oxidized flavodoxin <=> Acetyl-CoA + CO2 + Reduced flavodoxin (R10866, EC 1.2.8.1). Catalysed by pyruvate-ferredoxin/flavodoxin oxidoreductase: nifJ.
4) Enzyme N6-(dihydrolipoyl)lysine => Enzyme N6-(lipoyl)lysine. Reaction R07618 (lpdA, lpd), as in step 6 of module M00009.

Cysteine biosynthesis, serine => cysteine (module M00021, complete in this genome):
1) L-Serine => O-Acetyl-L-serine. L-Serine + Acetyl-CoA <=> O-Acetyl-L-serine + CoA (R00586, EC 2.3.1.30). Catalysed by serine O-acetyltransferase: cysE (PMK1_01455).
2) O-Acetyl-L-serine + Hydrogen sulfide => L-Cysteine. O-Acetyl-L-serine + Hydrogen sulfide <=> L-Cysteine + Acetate (R00897, EC 2.5.1.47). Catalysed by cysteine synthase: cysK (PMK1_00258), sbnA (PMK1_02738).

Phosphate acetyltransferase-acetate kinase pathway, acetyl-CoA => acetate (module M00579, complete in this genome):
1) Acetyl-CoA <=> Acetyl phosphate. Acetyl-CoA + Orthophosphate <=> CoA + Acetyl phosphate (R00230, EC 2.3.1.8). Catalysed by phosphate acetyltransferase: pta (PMK1_00185).
2) Acetyl phosphate <=> Acetate. ATP + Acetate <=> ADP + Acetyl phosphate (R00315, EC 2.7.2.1). Catalysed by acetate kinase: ackA (PMK1_00184).

Reductive pentose phosphate cycle (Calvin cycle) (module M00165, partly present):
1) CO2 + D-Ribulose 1,5-bisphosphate => 3-Phospho-D-glycerate. Reaction R00024. No gene is listed for this step.
2) 3-Phospho-D-glycerate <=> 3-Phospho-D-glyceroyl phosphate. Reaction R01512 (pgk), as in step 7 of module M00001.
3) 3-Phospho-D-glyceroyl phosphate <=> D-Glyceraldehyde 3-phosphate. Reaction R01061 (gapA, gap), as in step 6 of module M00001.
4) D-Glyceraldehyde 3-phosphate <=> Glycerone phosphate. Reaction R01015 (tpiA), as in step 5 of module M00001.
5) D-Glyceraldehyde 3-phosphate + Glycerone phosphate <=> D-Fructose 1,6-bisphosphate. Reaction R01068 (fbaA, fba, fbaB), as in step 4 of module M00001.
6) D-Fructose 1,6-bisphosphate => D-Fructose 6-phosphate. D-Fructose 1,6-bisphosphate + H2O <=> D-Fructose 6-phosphate + Orthophosphate (R00762, EC 3.1.3.11). Catalysed by fructose-1,6-bisphosphatase II: glpX (PMK1_01505); fructose-1,6-bisphosphatase I: fbp (PMK1_02094).
7) D-Fructose 6-phosphate + D-Glyceraldehyde 3-phosphate <=> D-Erythrose 4-phosphate + D-Xylulose 5-phosphate. Reaction R01067 (tktB, tktA_1, fas2, dxs_2, tkt, dxs_3, tktA_2), as in step 8 of module M00004.
8) D-Erythrose 4-phosphate + Glycerone phosphate => Sedoheptulose 1,7-bisphosphate. Sedoheptulose 1,7-bisphosphate <=> Glycerone phosphate + D-Erythrose 4-phosphate (R01829, EC 4.1.2.13). Catalysed by fructose-bisphosphate aldolase, class II: fbaA, fba; fructose-bisphosphate aldolase, class I: fbaB.
9) From the product of step 7: D-Erythrose 4-phosphate + D-Fructose 6-phosphate <=> Sedoheptulose 7-phosphate + D-Glyceraldehyde 3-phosphate. Reaction R08575 (talA_1, talB, talA_2), as in step 7 of module M00004.
10) From the product of step 8: Sedoheptulose 1,7-bisphosphate => Sedoheptulose 7-phosphate. Reaction R01845. No gene is listed for this step.
11) Sedoheptulose 7-phosphate + D-Glyceraldehyde 3-phosphate <=> D-Ribose 5-phosphate + D-Xylulose 5-phosphate. Reaction R01641 (tktB, tktA_1, fas2, dxs_2, tkt, dxs_3, tktA_2), as in step 6 of module M00004.
12) D-Ribose 5-phosphate <=> D-Ribulose 5-phosphate. Reaction R01056 (rpiA, ywlF), as in step 5 of module M00004.
13) From the product of step 11: D-Xylulose 5-phosphate <=> D-Ribulose 5-phosphate. Reaction R01529 (rpe), as in step 4 of module M00004.
14) D-Ribulose 5-phosphate => D-Ribulose 1,5-bisphosphate. ATP + D-Ribulose 5-phosphate <=> ADP + D-Ribulose 1,5-bisphosphate (R01523, EC 2.7.1.19). Catalysed by phosphoribulokinase: cfxP (PMK1_01245).

Reductive citrate cycle (Arnon-Buchanan cycle) (module M00173, partly present):
1) Acetyl-CoA <=> Pyruvate. Reaction R01196 (nifJ), as in the alternative to steps 1-3 of module M00307. Alternatively: Reaction R10866 (nifJ), as in the alternative to steps 1-3 of module M00307.
2) Pyruvate => Phosphoenolpyruvate. ATP + Pyruvate + H2O <=> AMP + Phosphoenolpyruvate + Orthophosphate (R00199, EC 2.7.9.2). Catalysed by pyruvate, water dikinase: ppsA (PMK1_04527).
3) Phosphoenolpyruvate => Oxaloacetate. Orthophosphate + Oxaloacetate <=> H2O + Phosphoenolpyruvate + CO2 (R00345, EC 4.1.1.31). Catalysed by phosphoenolpyruvate carboxylase: ppc (PMK1_01735).
4) Oxaloacetate <=> (S)-Malate. Reaction R00342 (mdh_1), as in step 10 of module M00009.
5) (S)-Malate <=> Fumarate. Reaction R01082 (fumA, fumB, fumC), as in step 9 of module M00009.
6) Fumarate <=> Succinate. Reaction R02164 (sdhA, sdhB, sdhC, sdhD, frdA, frdB, frdC, frdD), as in step 8 of module M00009.
7) Succinate <=> Succinyl-CoA. Reaction R00405 (sucD, sucC), as in step 7 of module M00009.
8) Succinyl-CoA <=> 2-Oxoglutarate. Reaction R01197. No gene is listed for this step.
9) 2-Oxoglutarate <=> Isocitrate. Reaction R00267 (icd), as in step 3 of module M00009.
10) Isocitrate => cis-Aconitate. Reaction R01900 (acnB, acnA), as in step 2 of module M00009.
11) cis-Aconitate => Citrate. Reaction R01325 (acnB, acnA), as in step 2 of module M00009.
12) Citrate => (3S)-Citryl-CoA. Reaction R01322. No gene is listed for this step.
13) (3S)-Citryl-CoA => Oxaloacetate + Acetyl-CoA. Reaction R00354. No gene is listed for this step.

Formaldehyde assimilation, serine pathway (module M00346, partly present):
1) Glycine => L-Serine. 5,10-Methylenetetrahydrofolate + Glycine + H2O <=> Tetrahydrofolate + L-Serine (R00945, EC 2.1.2.1). Catalysed by glycine hydroxymethyltransferase: glyA (PMK1_00373).
2) L-Serine => Hydroxypyruvate. Reaction R00588. No gene is listed for this step.
3) Hydroxypyruvate => D-Glycerate. Reaction R01388. No gene is listed for this step.
4) D-Glycerate => 2-Phospho-D-glycerate. D-Glycerate + ATP <=> 2-Phospho-D-glycerate + ADP (R08572, EC 2.7.1.165). Catalysed by glycerate 2-kinase: ttuD (PMK1_03637).
5) 2-Phospho-D-glycerate <=> Phosphoenolpyruvate. Reaction R00658 (eno), as in step 9 of module M00001.
6) Phosphoenolpyruvate => Oxaloacetate. Reaction R00345 (ppc), as in step 3 of module M00173.
7) Oxaloacetate <=> (S)-Malate. Reaction R00342 (mdh_1), as in step 10 of module M00009.
8) (S)-Malate => L-Malyl-CoA. Reaction R01256. No gene is listed for this step.
9) L-Malyl-CoA <=> Glyoxylate. Reaction R00473. No gene is listed for this step.
10) Glyoxylate => Glycine. Reaction R00588. No gene is listed for this step.

Further reactions:
Acetyl-CoA => Malonyl-CoA. ATP + Acetyl-CoA + HCO3- <=> ADP + Orthophosphate + Malonyl-CoA (R00742, EC 6.4.1.2). Catalysed by acetyl-CoA carboxylase, biotin carboxylase subunit: accC (PMK1_01173); acetyl-CoA carboxylase carboxyl transferase subunit alpha: accA (PMK1_02506); acetyl-CoA carboxylase carboxyl transferase subunit beta: accD_1 (PMK1_00203); acetyl-CoA carboxylase biotin carboxyl carrier protein: accB (PMK1_01172).
3-Hydroxypropionyl-CoA => Propenoyl-CoA. 3-Hydroxypropionyl-CoA <=> Propenoyl-CoA + H2O (R03045, EC 4.2.1.17). Catalysed by 3-hydroxyacyl-CoA dehydrogenase / enoyl-CoA hydratase / 3-hydroxybutyryl-CoA epimerase: fadJ (PMK1_00220); 3-hydroxyacyl-CoA dehydrogenase / enoyl-CoA hydratase / 3-hydroxybutyryl-CoA epimerase / enoyl-CoA isomerase: fadB (PMK1_01827).
Crotonoyl-CoA <=> (S)-3-Hydroxybutanoyl-CoA. (S)-3-Hydroxybutanoyl-CoA <=> Crotonoyl-CoA + H2O (R03026, EC 4.2.1.17). Catalysed by 3-hydroxyacyl-CoA dehydrogenase / enoyl-CoA hydratase / 3-hydroxybutyryl-CoA epimerase: fadJ; 3-hydroxyacyl-CoA dehydrogenase / enoyl-CoA hydratase / 3-hydroxybutyryl-CoA epimerase / enoyl-CoA isomerase: fadB.
(S)-3-Hydroxybutanoyl-CoA <=> Acetoacetyl-CoA. (S)-3-Hydroxybutanoyl-CoA + NAD+ <=> Acetoacetyl-CoA + NADH + H+ (R01975, EC 1.1.1.35). Catalysed by 3-hydroxyacyl-CoA dehydrogenase / enoyl-CoA hydratase / 3-hydroxybutyryl-CoA epimerase: fadJ; 3-hydroxyacyl-CoA dehydrogenase / enoyl-CoA hydratase / 3-hydroxybutyryl-CoA epimerase / enoyl-CoA isomerase: fadB.
Acetoacetyl-CoA <=> Acetyl-CoA. 2 Acetyl-CoA <=> CoA + Acetoacetyl-CoA (R00238, EC 2.3.1.9). Catalysed by acetyl-CoA C-acetyltransferase: thlA_1 (PMK1_00750), thlA_2 (PMK1_04026), thlA_3 (PMK1_04416).
Hydrogen peroxide => Oxygen. 2 Hydrogen peroxide <=> Oxygen + 2 H2O (R00009, EC 1.11.1.6). Catalysed by catalase: katE (PMK1_03615).
(S)-Malate <=> Pyruvate. (S)-Malate + NAD+ <=> Pyruvate + CO2 + NADH + H+ (R00214, EC 1.1.1.38). Catalysed by malate dehydrogenase (oxaloacetate-decarboxylating): maeA (PMK1_04190).
Acetate => Acetyl-CoA. ATP + Acetate + CoA <=> AMP + Diphosphate + Acetyl-CoA (R00235, EC 6.2.1.1). Catalysed by acetyl-CoA synthetase: acs (PMK1_01951).
CO2 => Formate. CO2 + Hydrogen <=> Formate (R12754, EC 1.17.98.5). Catalysed by formate dehydrogenase (hydrogenase) / hydrogen-dependent carbon dioxide reductase: fdhF_1 (PMK1_01954), fdhF_2 (PMK1_01955), fdhF_4 (PMK1_04454).
10-Formyltetrahydrofolate => 5,10-Methenyltetrahydrofolate. 5,10-Methenyltetrahydrofolate + H2O <=> 10-Formyltetrahydrofolate + H+ (R01655, EC 3.5.4.9). Catalysed by methylenetetrahydrofolate dehydrogenase (NADP+) / methenyltetrahydrofolate cyclohydrolase: folD (PMK1_02814).
5,10-Methenyltetrahydrofolate => 5,10-Methylenetetrahydrofolate. 5,10-Methylenetetrahydrofolate + NADP+ <=> 5,10-Methenyltetrahydrofolate + NADPH (R01220, EC 1.5.1.5). Catalysed by methylenetetrahydrofolate dehydrogenase (NADP+) / methenyltetrahydrofolate cyclohydrolase: folD.
5,10-Methylenetetrahydrofolate => 5-Methyltetrahydrofolate. 5-Methyltetrahydrofolate + NAD+ <=> 5,10-Methylenetetrahydrofolate + NADH + H+ (R07168, EC 1.5.1.54). Catalysed by methylenetetrahydrofolate reductase (NADH): metF (PMK1_01729).
3-Oxopropanoate => Acetyl-CoA. 3-Oxopropanoate + CoA + NAD+ <=> Acetyl-CoA + CO2 + NADH + H+ (R00705, EC 1.2.1.18, 1.2.1.27). Catalysed by malonate-semialdehyde dehydrogenase (acetylating) / methylmalonate-semialdehyde dehydrogenase: iolA (PMK1_02138).
3-Oxopropanoate => Acetyl-CoA. 3-Oxopropanoate + CoA + NADP+ <=> Acetyl-CoA + CO2 + NADPH + H+ (R00706, EC 1.2.1.18). Catalysed by malonate-semialdehyde dehydrogenase (acetylating) / methylmalonate-semialdehyde dehydrogenase: iolA.
2-Dehydro-3-deoxy-D-gluconate => 2-Dehydro-3-deoxy-6-phospho-D-gluconate. ATP + 2-Dehydro-3-deoxy-D-gluconate <=> ADP + 2-Dehydro-3-deoxy-6-phospho-D-gluconate (R01541, EC 2.7.1.45). Catalysed by 2-dehydro-3-deoxygluconokinase: ydjH_1 (PMK1_01378), kdgK_1 (PMK1_01414).
Oxaloacetate => Phosphoenolpyruvate. ATP + Oxaloacetate <=> ADP + Phosphoenolpyruvate + CO2 (R00341, EC 4.1.1.49). Catalysed by phosphoenolpyruvate carboxykinase (ATP): pckA_1 (PMK1_01277), pckA_2 (PMK1_04646).
(S)-Malate <=> Pyruvate + CO2. (S)-Malate + NADP+ <=> Pyruvate + CO2 + NADPH + H+ (R00216, EC 1.1.1.40). Catalysed by malate dehydrogenase (oxaloacetate-decarboxylating)(NADP+): maeB (PMK1_00294).
D-Ribose 5-phosphate <=> 5-Phospho-alpha-D-ribose 1-diphosphate. ATP + D-Ribose 5-phosphate <=> AMP + 5-Phospho-alpha-D-ribose 1-diphosphate (R01049, EC 2.7.6.1). Catalysed by ribose-phosphate pyrophosphokinase: prs (PMK1_04605).
2-Oxoglutarate <=> L-Glutamate. L-Glutamate + NADP+ + H2O <=> 2-Oxoglutarate + Ammonia + NADPH + H+ (R00248, EC 1.4.1.3). Catalysed by glutamate dehydrogenase (NAD(P)+): gdhA_2 (PMK1_03810).
(Z)-But-2-ene-1,2,3-tricarboxylate <=> (2S,3R)-3-Hydroxybutane-1,2,3-tricarboxylate. (2S,3R)-3-Hydroxybutane-1,2,3-tricarboxylate <=> (Z)-But-2-ene-1,2,3-tricarboxylate + H2O (R04425, EC 4.2.1.99). Catalysed by aconitate hydratase 2 / 2-methylisocitrate dehydratase: acnB; aconitate hydratase A / 2-methylisocitrate dehydratase: acnA.
(S)-3-Hydroxybutanoyl-CoA <=> Acetoacetyl-CoA. (S)-3-Hydroxybutanoyl-CoA + NADP+ <=> Acetoacetyl-CoA + NADPH + H+ (R01976, EC 1.1.1.157). Catalysed by 3-hydroxybutyryl-CoA dehydrogenase: paaH (PMK1_03794), mmgB (PMK1_04417).
2-Oxoglutarate => Succinyl-CoA. 2-Oxoglutarate + CoA + NAD+ <=> Succinyl-CoA + CO2 + NADH + H+ (R08549, EC 1.2.1.105). Catalysed by 2-oxoglutarate dehydrogenase E1 component: sucA; dihydrolipoyl dehydrogenase: lpdA, lpd; 2-oxoglutarate dehydrogenase E2 component (dihydrolipoamide succinyltransferase): sucB.
alpha-D-Glucose 6-phosphate <=> beta-D-Fructose 6-phosphate (R02740, EC 5.3.1.9). Catalysed by glucose-6-phosphate isomerase: pgi.
L-Serine => Ammonia + Pyruvate. L-Serine <=> Pyruvate + Ammonia (R00220, EC 4.3.1.17, 4.3.1.19). Catalysed by L-serine dehydratase: sdaB (PMK1_00621), sdaA (PMK1_04692); threonine dehydratase: ilvA (PMK1_01758), tdcB (PMK1_04656).
Formate => CO2. Formate + NAD+ <=> H+ + CO2 + NADH (R00519, EC 1.17.1.9). Catalysed by formate dehydrogenase major subunit: fdoG_1 (PMK1_01685), fdoG_2 (PMK1_01686); formate dehydrogenase iron-sulfur subunit: fdoH (PMK1_01684); formate dehydrogenase subunit gamma: fdoI (PMK1_01683).
D-Gluconic acid => 6-Phospho-D-gluconate. ATP + D-Gluconic acid <=> ADP + 6-Phospho-D-gluconate (R01737, EC 2.7.1.12). Catalysed by gluconokinase: gntK (PMK1_01304).
Formaldehyde => Formate. S-Formylglutathione + H2O <=> Formate + Glutathione (R00527, EC 3.1.2.12). Catalysed by S-formylglutathione hydrolase: yeiG (PMK1_00079), frmB (PMK1_a00027).
Formaldehyde => Formate. S-(Hydroxymethyl)glutathione + NAD+ <=> S-Formylglutathione + NADH + H+ (R06983, EC 1.1.1.284). Catalysed by S-(hydroxymethyl)glutathione dehydrogenase / alcohol dehydrogenase: frmA (PMK1_04295), frmA (PMK1_a00028).
D-Glucono-1,5-lactone => D-Gluconic acid. D-Glucono-1,5-lactone + H2O <=> D-Gluconic acid (R01519, EC 3.1.1.17). Catalysed by gluconolactonase: gnl (PMK1_01487).

Modules complete in this genome:
Serine biosynthesis, glycerate-3P => serine (M00020)
Cysteine biosynthesis, serine => cysteine (M00021)
Citrate cycle, first carbon oxidation, oxaloacetate => 2-oxoglutarate (M00010)
Citrate cycle, second carbon oxidation, 2-oxoglutarate => oxaloacetate (M00011)
Glyoxylate cycle (M00012)
Glycolysis, core module involving three-carbon compounds (M00002)
Pentose phosphate pathway (Pentose phosphate cycle) (M00004)
PRPP biosynthesis, ribose-5P => PRPP (M00005)
Pentose phosphate pathway, oxidative phase, glucose-6P => ribulose-5P (M00006)
Glycolysis (Embden-Meyerhof pathway), glucose => pyruvate (M00001)
Pentose phosphate pathway, non-oxidative phase, fructose-6P => ribose-5P (M00007)
Entner-Doudoroff pathway, glucose-6P => glyceraldehyde-3P + pyruvate (M00008)
Citrate cycle (TCA cycle, Krebs cycle) (M00009)
Glycine cleavage system (M00621)
Phosphate acetyltransferase-acetate kinase pathway, acetyl-CoA => acetate (M00579)
CAM (Crassulacean acid metabolism), dark (M00168)
Pyruvate oxidation, pyruvate => acetyl-CoA (M00307)
